Transport, periplasmatic in Escherichia coli MS 45 1 (part 4 of 6)
Subsystem of AGORA2 Escherichia coli MS 45 1, a genome-scale metabolic model of Escherichia coli MS 45 1, version 2.01. It holds 1135 reactions.

- Glycerol 3-phosphate [periplasm] + H+ [periplasm] → Glycerol 3-phosphate [cytosol] + H+ [cytosol]. glycerol-3-phosphate transport in via proton symport irreversible, periplasmatic, no gene assigned.
- glycolate [extracellular space] ⇌ glycolate [periplasm]. glycolate diffusion extracellular to periplasm, no gene assigned.
- glycolate [periplasm] + H+ [periplasm] ⇌ glycolate [cytosol] + H+ [cytosol]. glycolate transport via proton symport, reversible, periplasmatic, no gene assigned.
- Gly-Cys [extracellular space] ⇌ Gly-Cys [periplasm]. Gly-Cys diffusion extracellular to periplasm, no gene assigned.
- ATP [cytosol] + Gly-Cys [periplasm] + H2O [cytosol] → ADP [cytosol] + Gly-Cys [cytosol] + H+ [cytosol] + phosphate [cytosol]. Gly-Cys ABC transporter, periplasmatic, no gene assigned.
- Glycerol [extracellular space] ⇌ Glycerol [periplasm]. Glycerol diffusion extracellular to periplasm, no gene assigned.
- Glycerol [cytosol] ⇌ Glycerol [periplasm]. Glycerol Transport via Channel, periplasmatic, no gene assigned.
- Glycyl-L-glutamine [extracellular space] ⇌ Glycyl-L-glutamine [periplasm]. Glycyl-L-glutamine diffusion extracellular to periplasm, no gene assigned.
- ATP [cytosol] + Glycyl-L-glutamine [periplasm] + H2O [cytosol] → ADP [cytosol] + Glycyl-L-glutamine [cytosol] + H+ [cytosol] + phosphate [cytosol]. Glycyl-L-glutamine transport via ABC system, periplasmatic, no gene assigned.
- Glycyl-L-glutamate [extracellular space] ⇌ Glycyl-L-glutamate [periplasm]. Glycyl-L-glutamate diffusion extracellular to periplasm, no gene assigned.
- ATP [cytosol] + Glycyl-L-glutamate [periplasm] + H2O [cytosol] → ADP [cytosol] + Glycyl-L-glutamate [cytosol] + H+ [cytosol] + phosphate [cytosol]. Glycyl-L-glutamate transport via ABC system, periplasmatic, no gene assigned.
- Glycylleucine [extracellular space] ⇌ Glycylleucine [periplasm]. Glycylleucine diffusion extracellular to periplasm, no gene assigned.
- Glycylleucine [periplasm] + H+ [periplasm] → Glycylleucine [cytosol] + H+ [cytosol]. Transport of Glycylleucine by the Apical Pept1 Amino Acid Transporters, periplasmatic, no gene assigned.
- Glycyl-L-methionine [extracellular space] ⇌ Glycyl-L-methionine [periplasm]. Glycyl-L-methionine diffusion extracellular to periplasm, no gene assigned.
- ATP [cytosol] + Glycyl-L-methionine [periplasm] + H2O [cytosol] → ADP [cytosol] + Glycyl-L-methionine [cytosol] + H+ [cytosol] + phosphate [cytosol]. Glycyl-L-methionine transport via ABC system, periplasmatic, no gene assigned.
- Glycylphenylalanine [extracellular space] ⇌ Glycylphenylalanine [periplasm]. Glycylphenylalanine diffusion extracellular to periplasm, no gene assigned.
- ATP [cytosol] + Glycylphenylalanine [periplasm] + H2O [cytosol] → ADP [cytosol] + Glycylphenylalanine [cytosol] + H+ [cytosol] + phosphate [cytosol]. Glycyl-L-phenylalanine transport via ABC system, periplasmatic, no gene assigned.
- Glycylproline [extracellular space] ⇌ Glycylproline [periplasm]. Glycylproline diffusion extracellular to periplasm, no gene assigned.
- ATP [cytosol] + Glycylproline [periplasm] + H2O [cytosol] → ADP [cytosol] + Glycylproline [cytosol] + H+ [cytosol] + phosphate [cytosol]. Glycyl-L-proline transport via ABC system, periplasmatic, no gene assigned.
- Glycyl-L-tyrosine [extracellular space] ⇌ Glycyl-L-tyrosine [periplasm]. Glycyl-L-tyrosine diffusion extracellular to periplasm, no gene assigned.
- ATP [cytosol] + Glycyl-L-tyrosine [periplasm] + H2O [cytosol] → ADP [cytosol] + Glycyl-L-tyrosine [cytosol] + H+ [cytosol] + phosphate [cytosol]. Glycyl-L-tyrosine transport via ABC system, periplasmatic, no gene assigned.
- Glycine [extracellular space] ⇌ Glycine [periplasm]. Glycine diffusion extracellular to periplasm, no gene assigned.
- Glycine [periplasm] + H+ [periplasm] ⇌ Glycine [cytosol] + H+ [cytosol]. Glycine Reversible Transport via Proton Symport, periplasmatic, no gene assigned.
- Gemfibrozil 1-O-Beta-Glucuronide [extracellular space] ⇌ Gemfibrozil 1-O-Beta-Glucuronide [periplasm]. Gemfibrozil 1-O-Beta-Glucuronide diffusion extracellular to periplasm, no gene assigned.
- Gemfibrozil 1-O-Beta-Glucuronide [periplasm] + H+ [periplasm] → Gemfibrozil 1-O-Beta-Glucuronide [cytosol] + H+ [cytosol]. Glucuronate transport in via proton symport Gemfibrozil 1-O-Beta-Glucuronide, periplasmatic, no gene assigned.
- M3 Glucuronide [extracellular space] ⇌ M3 Glucuronide [periplasm]. M3 Glucuronide diffusion extracellular to periplasm, no gene assigned.
- M3 Glucuronide [periplasm] + H+ [periplasm] → M3 Glucuronide [cytosol] + H+ [cytosol]. Glucuronate transport in via proton symport M3 Glucuronide, periplasmatic, no gene assigned.
- Gemfibrozil M3 (Benzoic Acid Metabolite) [cytosol] → Gemfibrozil M3 (Benzoic Acid Metabolite) [periplasm]. beta-glucuronidase reaction product export Gemfibrozil M3 (Benzoic Acid Metabolite), periplasmatic, no gene assigned.
- Gemfibrozil M3 (Benzoic Acid Metabolite) [extracellular space] ⇌ Gemfibrozil M3 (Benzoic Acid Metabolite) [periplasm]. Gemfibrozil M3 (Benzoic Acid Metabolite) diffusion extracellular to periplasm, no gene assigned.
- M2 Glucuronide [extracellular space] ⇌ M2 Glucuronide [periplasm]. M2 Glucuronide diffusion extracellular to periplasm, no gene assigned.
- M2 Glucuronide [periplasm] + H+ [periplasm] → M2 Glucuronide [cytosol] + H+ [cytosol]. Glucuronate transport in via proton symport M2 Glucuronide, periplasmatic, no gene assigned.
- Gemfibrozil M2 (Benzyl Alcohol Metabolite) [cytosol] → Gemfibrozil M2 (Benzyl Alcohol Metabolite) [periplasm]. beta-glucuronidase reaction product export Gemfibrozil M2 (Benzyl Alcohol Metabolite), periplasmatic, no gene assigned.
- Gemfibrozil M2 (Benzyl Alcohol Metabolite) [extracellular space] ⇌ Gemfibrozil M2 (Benzyl Alcohol Metabolite) [periplasm]. Gemfibrozil M2 (Benzyl Alcohol Metabolite) diffusion extracellular to periplasm, no gene assigned.
- M1 Glucuronide [extracellular space] ⇌ M1 Glucuronide [periplasm]. M1 Glucuronide diffusion extracellular to periplasm, no gene assigned.
- M1 Glucuronide [periplasm] + H+ [periplasm] → M1 Glucuronide [cytosol] + H+ [cytosol]. Glucuronate transport in via proton symport M1 Glucuronide, periplasmatic, no gene assigned.
- Gemfibrozil M1 (4-Ring Hydroxylated Metabolite) [cytosol] → Gemfibrozil M1 (4-Ring Hydroxylated Metabolite) [periplasm]. beta-glucuronidase reaction product export Gemfibrozil M1 (4-Ring Hydroxylated Metabolite), periplasmatic, no gene assigned.
- Gemfibrozil M1 (4-Ring Hydroxylated Metabolite) [extracellular space] ⇌ Gemfibrozil M1 (4-Ring Hydroxylated Metabolite) [periplasm]. Gemfibrozil M1 (4-Ring Hydroxylated Metabolite) diffusion extracellular to periplasm, no gene assigned.
- Gemfibrozil [cytosol] → Gemfibrozil [periplasm]. beta-glucuronidase reaction product export Gemfibrozil, periplasmatic, no gene assigned.
- Gemfibrozil [extracellular space] ⇌ Gemfibrozil [periplasm]. Gemfibrozil diffusion extracellular to periplasm, no gene assigned.
- Guanosine [extracellular space] ⇌ Guanosine [periplasm]. Guanosine diffusion extracellular to periplasm, no gene assigned.
- Guanosine [periplasm] + H+ [periplasm] ⇌ Guanosine [cytosol] + H+ [cytosol]. Guanosine Transport in via Proton Symport Reversible, periplasmatic, no gene assigned.
- glucuronide-thiomethyl-acetaminophen conjugate [extracellular space] ⇌ glucuronide-thiomethyl-acetaminophen conjugate [periplasm]. glucuronide-thiomethyl-acetaminophen conjugate diffusion extracellular to periplasm, no gene assigned.
- glucuronide-thiomethyl-acetaminophen conjugate [periplasm] + H+ [periplasm] → glucuronide-thiomethyl-acetaminophen conjugate [cytosol] + H+ [cytosol]. Glucuronate transport in via proton symport glucuronide-thiomethyl-acetaminophen conjugate, periplasmatic, no gene assigned.
- H2O [extracellular space] ⇌ H2O [periplasm]. Water diffusion extracellular to periplasm, no gene assigned.
- H2O [periplasm] ⇌ H2O [cytosol]. H2O Transport via Diffusion, periplasmatic, no gene assigned.
- Hydrogen [cytosol] ⇌ Hydrogen [periplasm]. hydrogen transport, periplasmatic, no gene assigned.
- Hydrogen [extracellular space] ⇌ Hydrogen [periplasm]. Hydrogen diffusion extracellular to periplasm, no gene assigned.
- Hexadecanoate (n-C16:0) [extracellular space] ⇌ Hexadecanoate (n-C16:0) [periplasm]. Hexadecanoate (n-C16:0) diffusion extracellular to periplasm, no gene assigned.
- H+ [periplasm] + Hexadecanoate (n-C16:0) [periplasm] → H+ [cytosol] + Hexadecanoate (n-C16:0) [cytosol]. Hexadecanoate transport via proton symport, periplasmatic, no gene assigned.
- hexanesulfonate [extracellular space] ⇌ hexanesulfonate [periplasm]. hexanesulfonate diffusion extracellular to periplasm, no gene assigned.
- ATP [cytosol] + H2O [cytosol] + hexanesulfonate [periplasm] → ADP [cytosol] + H+ [cytosol] + hexanesulfonate [cytosol] + phosphate [cytosol]. hexanesulfonate transport via ABC system, periplasmatic, no gene assigned.
- ATP [cytosol] + H2O [cytosol] + Hg2+ [cytosol] → ADP [cytosol] + H+ [cytosol] + Hg2+ [periplasm] + phosphate [cytosol]. Mercury (Hg+2) ABC transporter, periplasmatic, no gene assigned.
- Hg2+ [extracellular space] ⇌ Hg2+ [periplasm]. Hg2+ diffusion extracellular to periplasm, no gene assigned.
- L-histidine [extracellular space] ⇌ L-histidine [periplasm]. L-histidine diffusion extracellular to periplasm, no gene assigned.
- L-histidine [cytosol] ⇌ L-histidine [periplasm]. Transport of L-Histidine by Y+ Transporter, periplasmatic, no gene assigned.
- ATP [cytosol] + H2O [cytosol] + L-histidine [periplasm] → ADP [cytosol] + H+ [cytosol] + L-histidine [cytosol] + phosphate [cytosol]. L-histidine transport via ABC system, periplasmatic (EC 3.6.3.21), no gene assigned.
- H+ [periplasm] + L-histidine [periplasm] → H+ [cytosol] + L-histidine [cytosol]. L histidine transport in via proton symport, periplasmatic, no gene assigned.
- Hesperetin 3,7-Diglucuronide [extracellular space] ⇌ Hesperetin 3,7-Diglucuronide [periplasm]. Hesperetin 3,7-Diglucuronide diffusion extracellular to periplasm, no gene assigned.
- H+ [periplasm] + Hesperetin 3,7-Diglucuronide [periplasm] → H+ [cytosol] + Hesperetin 3,7-Diglucuronide [cytosol]. Glucuronate transport in via proton symport Hesperetin 3 7-Diglucuronide, periplasmatic, no gene assigned.
- Hesperetin 3-O-Glucuronide 7-Sulfate [extracellular space] ⇌ Hesperetin 3-O-Glucuronide 7-Sulfate [periplasm]. Hesperetin 3-O-Glucuronide 7-Sulfate diffusion extracellular to periplasm, no gene assigned.
- H+ [periplasm] + Hesperetin 3-O-Glucuronide 7-Sulfate [periplasm] → H+ [cytosol] + Hesperetin 3-O-Glucuronide 7-Sulfate [cytosol]. Glucuronate transport in via proton symport Hesperetin 3-O-Glucuronide 7-Sulfate, periplasmatic, no gene assigned.
- Hesperetin 3-O-Glucuronide (Aglycone Of Hesperidin) [extracellular space] ⇌ Hesperetin 3-O-Glucuronide (Aglycone Of Hesperidin) [periplasm]. Hesperetin 3-O-Glucuronide (Aglycone Of Hesperidin) diffusion extracellular to periplasm, no gene assigned.
- H+ [periplasm] + Hesperetin 3-O-Glucuronide (Aglycone Of Hesperidin) [periplasm] → H+ [cytosol] + Hesperetin 3-O-Glucuronide (Aglycone Of Hesperidin) [cytosol]. Glucuronate transport in via proton symport Hesperetin 3-O-Glucuronide (Aglycone Of Hesperidin), periplasmatic, no gene assigned.
- Hesperetin 3-O-Glucuronide (Aglycone Of Hesperidin) [cytosol] → Hesperetin 3-O-Glucuronide (Aglycone Of Hesperidin) [periplasm]. beta-glucuronidase reaction product export Hesperetin 3-O-Glucuronide (Aglycone Of Hesperidin), periplasmatic, no gene assigned.
- Hesperetin 3-O-Sulfate [cytosol] → Hesperetin 3-O-Sulfate [periplasm]. beta-glucuronidase reaction product export Hesperetin 3-O-Sulfate, periplasmatic, no gene assigned.
- Hesperetin 3-O-Sulfate [extracellular space] ⇌ Hesperetin 3-O-Sulfate [periplasm]. Hesperetin 3-O-Sulfate diffusion extracellular to periplasm, no gene assigned.
- Hesperetin 7-O-Glucuronide 3-Sulfate [extracellular space] ⇌ Hesperetin 7-O-Glucuronide 3-Sulfate [periplasm]. Hesperetin 7-O-Glucuronide 3-Sulfate diffusion extracellular to periplasm, no gene assigned.
- H+ [periplasm] + Hesperetin 7-O-Glucuronide 3-Sulfate [periplasm] → H+ [cytosol] + Hesperetin 7-O-Glucuronide 3-Sulfate [cytosol]. Glucuronate transport in via proton symport Hesperetin 7-O-Glucuronide 3-Sulfate, periplasmatic, no gene assigned.
- Hesperetin 7-O-Glucuronide (Aglycone Of Hesperidin) [extracellular space] ⇌ Hesperetin 7-O-Glucuronide (Aglycone Of Hesperidin) [periplasm]. Hesperetin 7-O-Glucuronide (Aglycone Of Hesperidin) diffusion extracellular to periplasm, no gene assigned.
- H+ [periplasm] + Hesperetin 7-O-Glucuronide (Aglycone Of Hesperidin) [periplasm] → H+ [cytosol] + Hesperetin 7-O-Glucuronide (Aglycone Of Hesperidin) [cytosol]. Glucuronate transport in via proton symport Hesperetin 7-O-Glucuronide (Aglycone Of Hesperidin), periplasmatic, no gene assigned.
- Hesperetin 7-O-Glucuronide (Aglycone Of Hesperidin) [cytosol] → Hesperetin 7-O-Glucuronide (Aglycone Of Hesperidin) [periplasm]. beta-glucuronidase reaction product export Hesperetin 7-O-Glucuronide (Aglycone Of Hesperidin), periplasmatic, no gene assigned.
- Hesperetin 7-O-Sulfate [cytosol] → Hesperetin 7-O-Sulfate [periplasm]. beta-glucuronidase reaction product export Hesperetin 7-O-Sulfate, periplasmatic, no gene assigned.
- Hesperetin 7-O-Sulfate [extracellular space] ⇌ Hesperetin 7-O-Sulfate [periplasm]. Hesperetin 7-O-Sulfate diffusion extracellular to periplasm, no gene assigned.
- Hesperetin [cytosol] → Hesperetin [periplasm]. beta-glucuronidase reaction product export Hesperetin, periplasmatic, no gene assigned.
- Hesperetin [extracellular space] ⇌ Hesperetin [periplasm]. Hesperetin diffusion extracellular to periplasm, no gene assigned.
- Hypoxanthine [extracellular space] ⇌ Hypoxanthine [periplasm]. Hypoxanthine diffusion extracellular to periplasm, no gene assigned.
- Hypoxanthine [periplasm] → Hypoxanthine [cytosol]. Hypoxanthine transport irreversible, periplasmatic, no gene assigned.
- H+ [extracellular space] ⇌ H+ [periplasm]. proton diffusion extracellular to periplasm, no gene assigned.
- ibuprofen acyl glucuronide [extracellular space] ⇌ ibuprofen acyl glucuronide [periplasm]. ibuprofen acyl glucuronide diffusion extracellular to periplasm, no gene assigned.
- H+ [periplasm] + ibuprofen acyl glucuronide [periplasm] → H+ [cytosol] + ibuprofen acyl glucuronide [cytosol]. Glucuronate transport in via proton symport ibuprofen acyl glucuronide, periplasmatic, no gene assigned.
- ibuprofen-S [cytosol] → ibuprofen-S [periplasm]. beta-glucuronidase reaction product export ibuprofen-S, periplasmatic, no gene assigned.
- ibuprofen-S [extracellular space] ⇌ ibuprofen-S [periplasm]. ibuprofen-S diffusion extracellular to periplasm, no gene assigned.
- L-Idonate [extracellular space] ⇌ L-Idonate [periplasm]. L-Idonate diffusion extracellular to periplasm, no gene assigned.
- H+ [periplasm] + L-Idonate [periplasm] ⇌ H+ [cytosol] + L-Idonate [cytosol]. L-idonate transport via proton symport, reversible, periplasmatic (EC 3.6.3), no gene assigned.
- L-isoleucine [extracellular space] ⇌ L-isoleucine [periplasm]. L-isoleucine diffusion extracellular to periplasm, no gene assigned.
- ATP [cytosol] + H2O [cytosol] + L-isoleucine [periplasm] → ADP [cytosol] + H+ [cytosol] + L-isoleucine [cytosol] + phosphate [cytosol]. L-isoleucine transport via ABC system, periplasmatic, no gene assigned.
- H+ [periplasm] + L-isoleucine [periplasm] ⇌ H+ [cytosol] + L-isoleucine [cytosol]. L-isoleucine reversible transport via proton symport, periplasmatic, no gene assigned.
- Indomethacin Glucuronide [extracellular space] ⇌ Indomethacin Glucuronide [periplasm]. Indomethacin Glucuronide diffusion extracellular to periplasm, no gene assigned.
- H+ [periplasm] + Indomethacin Glucuronide [periplasm] → H+ [cytosol] + Indomethacin Glucuronide [cytosol]. Glucuronate transport in via proton symport Indomethacin Glucuronide, periplasmatic, no gene assigned.
- Indomethacin [cytosol] → Indomethacin [periplasm]. beta-glucuronidase reaction product export Indomethacin, periplasmatic, no gene assigned.
- Indomethacin [extracellular space] ⇌ Indomethacin [periplasm]. Indomethacin diffusion extracellular to periplasm, no gene assigned.
- indole-3-acetate [extracellular space] ⇌ indole-3-acetate [periplasm]. indole-3-acetate diffusion extracellular to periplasm, no gene assigned.
- H+ [periplasm] + indole-3-acetate [periplasm] ⇌ H+ [cytosol] + indole-3-acetate [cytosol]. Indole-3-acetate transport in via proton symport reversible, periplasmatic, no gene assigned.
- Indole [extracellular space] ⇌ Indole [periplasm]. Indole diffusion extracellular to periplasm, no gene assigned.
- H+ [periplasm] + Indole [periplasm] ⇌ H+ [cytosol] + Indole [cytosol]. Indole transport via proton symport, reversible, periplasmatic, no gene assigned.
- Inosine [extracellular space] ⇌ Inosine [periplasm]. Inosine diffusion extracellular to periplasm, no gene assigned.
- H+ [periplasm] + Inosine [periplasm] ⇌ H+ [cytosol] + Inosine [cytosol]. Inosine Transport in via Proton Symport, Reversible, periplasmatic, no gene assigned.
- Indanyl Glucuronide M1 [extracellular space] ⇌ Indanyl Glucuronide M1 [periplasm]. Indanyl Glucuronide M1 diffusion extracellular to periplasm, no gene assigned.
- H+ [periplasm] + Indanyl Glucuronide M1 [periplasm] → H+ [cytosol] + Indanyl Glucuronide M1 [cytosol]. Glucuronate transport in via proton symport Indanyl Glucuronide M1, periplasmatic, no gene assigned.
- Indinavir [cytosol] → Indinavir [periplasm]. beta-glucuronidase reaction product export Indinavir, periplasmatic, no gene assigned.
- Indinavir [extracellular space] ⇌ Indinavir [periplasm]. Indinavir diffusion extracellular to periplasm, no gene assigned.
- Isethionic acid [extracellular space] ⇌ Isethionic acid [periplasm]. Isethionic acid diffusion extracellular to periplasm, no gene assigned.
- ATP [cytosol] + H2O [cytosol] + Isethionic acid [periplasm] → ADP [cytosol] + H+ [cytosol] + Isethionic acid [cytosol] + phosphate [cytosol]. isethionate transport via ABC system, periplasmatic, no gene assigned.
- Isoniazid [extracellular space] ⇌ Isoniazid [periplasm]. Isoniazid diffusion extracellular to periplasm, no gene assigned.
- Isoniazid [periplasm] ⇌ Isoniazid [cytosol]. Isoniazid permease, periplasmatic, no gene assigned.
- Isosorbide 5-Mononitrate 2-Beta-D-Glucuronide [extracellular space] ⇌ Isosorbide 5-Mononitrate 2-Beta-D-Glucuronide [periplasm]. Isosorbide 5-Mononitrate 2-Beta-D-Glucuronide diffusion extracellular to periplasm, no gene assigned.
- H+ [periplasm] + Isosorbide 5-Mononitrate 2-Beta-D-Glucuronide [periplasm] → H+ [cytosol] + Isosorbide 5-Mononitrate 2-Beta-D-Glucuronide [cytosol]. Glucuronate transport in via proton symport Isosorbide 5-Mononitrate 2-Beta-D-Glucuronide, periplasmatic, no gene assigned.
- Isosorbide 5-Mononitrate [cytosol] → Isosorbide 5-Mononitrate [periplasm]. beta-glucuronidase reaction product export Isosorbide 5-Mononitrate, periplasmatic, no gene assigned.
- Isosorbide 5-Mononitrate [extracellular space] ⇌ Isosorbide 5-Mononitrate [periplasm]. Isosorbide 5-Mononitrate  diffusion extracellular to periplasm, no gene assigned.
- Ketoprofen Glucuronide [extracellular space] ⇌ Ketoprofen Glucuronide [periplasm]. Ketoprofen Glucuronide diffusion extracellular to periplasm, no gene assigned.
- H+ [periplasm] + Ketoprofen Glucuronide [periplasm] → H+ [cytosol] + Ketoprofen Glucuronide [cytosol]. Glucuronate transport in via proton symport Ketoprofen Glucuronide, periplasmatic, no gene assigned.
- Ketoprofen (2-(3-Benzoylphenyl)Propionic Acid) [cytosol] → Ketoprofen (2-(3-Benzoylphenyl)Propionic Acid) [periplasm]. beta-glucuronidase reaction product export Ketoprofen (2-(3-Benzoylphenyl)Propionic Acid), periplasmatic, no gene assigned.
- Ketoprofen (2-(3-Benzoylphenyl)Propionic Acid) [extracellular space] ⇌ Ketoprofen (2-(3-Benzoylphenyl)Propionic Acid) [periplasm]. Ketoprofen (2-(3-Benzoylphenyl)Propionic Acid) diffusion extracellular to periplasm, no gene assigned.
- potassium [extracellular space] ⇌ potassium [periplasm]. potassium diffusion extracellular to periplasm, no gene assigned.
- potassium [periplasm] ⇌ potassium [cytosol]. potassium transport via uniport reversible (facilitated diffusion), periplasmatic, no gene assigned.
- H+ [periplasm] + potassium [cytosol] → H+ [cytosol] + potassium [periplasm]. potassium proton antiporter irreversible, periplasmatic, no gene assigned.
- Lactulose [extracellular space] ⇌ Lactulose [periplasm]. Lactulose diffusion extracellular to periplasm, no gene assigned.
- H+ [periplasm] + Lactulose [periplasm] ⇌ H+ [cytosol] + Lactulose [cytosol]. Lactulose transport via proton symport, periplasmatic, no gene assigned.
- D-lactate [extracellular space] ⇌ D-lactate [periplasm]. D-lactate diffusion extracellular to periplasm, no gene assigned.
- H+ [periplasm] + D-lactate [periplasm] ⇌ H+ [cytosol] + D-lactate [cytosol]. D-Lactate Transport via Proton Symport, periplasmatic, no gene assigned.
- L-lactate [extracellular space] ⇌ L-lactate [periplasm]. L-lactate diffusion extracellular to periplasm, no gene assigned.
- H+ [periplasm] + L-lactate [periplasm] ⇌ H+ [cytosol] + L-lactate [cytosol]. L-Lactate Reversible Transport via Proton Symport, periplasmatic, no gene assigned.
- Lactose [extracellular space] ⇌ Lactose [periplasm]. Lactose diffusion extracellular to periplasm, no gene assigned.
- ATP [cytosol] + H2O [cytosol] + Lactose [periplasm] → ADP [cytosol] + H+ [cytosol] + Lactose [cytosol] + phosphate [cytosol]. lactose transport via ABC system (import), periplasmatic, no gene assigned.
- H+ [periplasm] + Lactose [periplasm] ⇌ H+ [cytosol] + Lactose [cytosol]. Lactose transport via proton symport, periplasmatic, no gene assigned.
- L-cysteate(1-) [extracellular space] ⇌ L-cysteate(1-) [periplasm]. L-cysteate(1-) diffusion extracellular to periplasm, no gene assigned.
- L-cysteate(1-) [periplasm] + ATP [cytosol] + H2O [cytosol] → L-cysteate(1-) [cytosol] + ADP [cytosol] + H+ [cytosol] + phosphate [cytosol]. L-cysteate transport via ABC system, periplasmatic, no gene assigned.
- L-leucine [extracellular space] ⇌ L-leucine [periplasm]. L-leucine diffusion extracellular to periplasm, no gene assigned.
- ATP [cytosol] + H2O [cytosol] + L-leucine [periplasm] → ADP [cytosol] + H+ [cytosol] + L-leucine [cytosol] + phosphate [cytosol]. L-leucine transport via ABC system, periplasmatic, no gene assigned.
- H+ [periplasm] + L-leucine [periplasm] ⇌ H+ [cytosol] + L-leucine [cytosol]. L-leucine reversible transport via proton symport, periplasmatic, no gene assigned.
- Losartan-E3174/ losartan-M6 [cytosol] → Losartan-E3174/ losartan-M6 [periplasm]. beta-glucuronidase reaction product export Losartan-E3174/ losartan-M6, periplasmatic, no gene assigned.
- Losartan-E3174/ losartan-M6 [extracellular space] ⇌ Losartan-E3174/ losartan-M6 [periplasm]. Losartan-E3174/ losartan-M6 diffusion extracellular to periplasm, no gene assigned.
- Losartan-N1-glucuronide [extracellular space] ⇌ Losartan-N1-glucuronide [periplasm]. Losartan-N1-glucuronide diffusion extracellular to periplasm, no gene assigned.
- H+ [periplasm] + Losartan-N1-glucuronide [periplasm] → H+ [cytosol] + Losartan-N1-glucuronide [cytosol]. Glucuronate transport in via proton symport Losartan-N1-glucuronide, periplasmatic, no gene assigned.
- Losartan-M4 (glucuronide derivative) [extracellular space] ⇌ Losartan-M4 (glucuronide derivative) [periplasm]. Losartan-M4 (glucuronide derivative) diffusion extracellular to periplasm, no gene assigned.
- H+ [periplasm] + Losartan-M4 (glucuronide derivative) [periplasm] → H+ [cytosol] + Losartan-M4 (glucuronide derivative) [cytosol]. Glucuronate transport in via proton symport Losartan-M4 (glucuronide derivative), periplasmatic, no gene assigned.
- Losartan-N2-glucuronide / Losartan-M7 [extracellular space] ⇌ Losartan-N2-glucuronide / Losartan-M7 [periplasm]. Losartan-N2-glucuronide / Losartan-M7 diffusion extracellular to periplasm, no gene assigned.
- H+ [periplasm] + Losartan-N2-glucuronide / Losartan-M7 [periplasm] → H+ [cytosol] + Losartan-N2-glucuronide / Losartan-M7 [cytosol]. Glucuronate transport in via proton symport Losartan-N2-glucuronide / Losartan-M7, periplasmatic, no gene assigned.
- Losartan [cytosol] → Losartan [periplasm]. beta-glucuronidase reaction product export Losartan, periplasmatic, no gene assigned.
- Losartan [extracellular space] ⇌ Losartan [periplasm]. Losartan diffusion extracellular to periplasm, no gene assigned.
- Glycodeoxycholic Acid [extracellular space] ⇌ Glycodeoxycholic Acid [periplasm]. Glycodeoxycholic Acid diffusion extracellular to periplasm, no gene assigned.
- Maltohexaose [extracellular space] ⇌ Maltohexaose [periplasm]. Maltohexaose diffusion extracellular to periplasm, no gene assigned.
- ATP [cytosol] + H2O [cytosol] + Maltohexaose [periplasm] → ADP [cytosol] + H+ [cytosol] + Maltohexaose [cytosol] + phosphate [cytosol]. maltohexaose transport via ABC system, periplasmatic, no gene assigned.
- maltotriose [extracellular space] ⇌ maltotriose [periplasm]. maltotriose diffusion extracellular to periplasm, no gene assigned.
- ATP [cytosol] + H2O [cytosol] + maltotriose [periplasm] → ADP [cytosol] + H+ [cytosol] + maltotriose [cytosol] + phosphate [cytosol]. Maltotriose transport via ABC system, periplasmatic (EC 3.6.3), no gene assigned.
- Maltose [extracellular space] ⇌ Maltose [periplasm]. Maltose diffusion extracellular to periplasm, no gene assigned.
- ATP [cytosol] + H2O [cytosol] + Maltose [periplasm] → ADP [cytosol] + H+ [cytosol] + Maltose [cytosol] + phosphate [cytosol]. maltose transport via ABC system, periplasmatic (EC 3.6.3.19), no gene assigned.
- Maltose [periplasm] + Phosphoenolpyruvate [cytosol] → Maltose 6-phosphate [cytosol] + Pyruvate [cytosol]. maltose transport via PEP:Pyr PTS, periplasmatic, no gene assigned.
- L-malate [extracellular space] ⇌ L-malate [periplasm]. (S)-malate(2-) diffusion extracellular to periplasm, no gene assigned.
- 2 H+ [periplasm] + L-malate [periplasm] → 2 H+ [cytosol] + L-malate [cytosol]. Malate transport via proton symport (2 H), periplasmatic, no gene assigned.
- H+ [periplasm] + L-malate [periplasm] ⇌ H+ [cytosol] + L-malate [cytosol]. L-malate reversible transport via proton symport, periplasmatic, no gene assigned.
- D-Mannose 6-phosphate [extracellular space] ⇌ D-Mannose 6-phosphate [periplasm]. D-Mannose 6-phosphate diffusion extracellular to periplasm, no gene assigned.
- D-Mannose 6-phosphate [periplasm] + 2 phosphate [cytosol] → D-Mannose 6-phosphate [cytosol] + 2 phosphate [periplasm]. Mannose-6-phosphate transport via phosphate antiport, periplasmatic, no gene assigned.
- mannotriose (beta-1,4) [extracellular space] ⇌ mannotriose (beta-1,4) [periplasm]. mannotriose (beta-1,4) diffusion extracellular to periplasm, no gene assigned.
- ATP [cytosol] + H2O [cytosol] + mannotriose (beta-1,4) [periplasm] → ADP [cytosol] + H+ [cytosol] + mannotriose (beta-1,4) [cytosol] + phosphate [cytosol]. mannotriose transport via ABC transporter, periplasmatic, no gene assigned.
- D-Mannose [extracellular space] ⇌ D-Mannose [periplasm]. D-Mannose diffusion extracellular to periplasm, no gene assigned.
- ATP [cytosol] + H2O [cytosol] + D-Mannose [periplasm] → ADP [cytosol] + H+ [cytosol] + D-Mannose [cytosol] + phosphate [cytosol]. mannose transport via ABC transporter, periplasmatic, no gene assigned.
- D-Mannose [periplasm] + Phosphoenolpyruvate [cytosol] → D-Mannose 6-phosphate [cytosol] + Pyruvate [cytosol]. D-mannose transport via PEP:Pyr PTS, periplasmatic, no gene assigned.
- Midazolam-Glucuronide [extracellular space] ⇌ Midazolam-Glucuronide [periplasm]. Midazolam-Glucuronide diffusion extracellular to periplasm, no gene assigned.
- H+ [periplasm] + Midazolam-Glucuronide [periplasm] → H+ [cytosol] + Midazolam-Glucuronide [cytosol]. Glucuronate transport in via proton symport Midazolam-glucuronide, periplasmatic, no gene assigned.
- Midazolam Glucuronide [extracellular space] ⇌ Midazolam Glucuronide [periplasm]. Midazolam Glucuronide diffusion extracellular to periplasm, no gene assigned.
- H+ [periplasm] + Midazolam Glucuronide [periplasm] → H+ [cytosol] + Midazolam Glucuronide [cytosol]. Glucuronate transport in via proton symport Midazolam Glucuronide, periplasmatic, no gene assigned.
- Midazolam [cytosol] → Midazolam [periplasm]. beta-glucuronidase reaction product export Midazolam, periplasmatic, no gene assigned.
- Midazolam [extracellular space] ⇌ Midazolam [periplasm]. Midazolam diffusion extracellular to periplasm, no gene assigned.
- methanol [extracellular space] ⇌ methanol [periplasm]. methanol diffusion extracellular to periplasm, no gene assigned.
- methanol [periplasm] ⇌ methanol [cytosol]. Methanol Diffusion, periplasmatic, no gene assigned.
- L-methionyl-L-alanine [extracellular space] ⇌ L-methionyl-L-alanine [periplasm]. L-methionyl-L-alanine diffusion extracellular to periplasm, no gene assigned.
- ATP [cytosol] + H2O [cytosol] + L-methionyl-L-alanine [periplasm] → ADP [cytosol] + H+ [cytosol] + L-methionyl-L-alanine [cytosol] + phosphate [cytosol]. L-methionyl-L-alanine transport via ABC system, periplasmatic, no gene assigned.
- L-methionine-R-sulfoxide [extracellular space] ⇌ L-methionine-R-sulfoxide [periplasm]. L-methionine-R-sulfoxide diffusion extracellular to periplasm, no gene assigned.
- ATP [cytosol] + H2O [cytosol] + L-methionine-R-sulfoxide [periplasm] → ADP [cytosol] + H+ [cytosol] + L-methionine-R-sulfoxide [cytosol] + phosphate [cytosol]. L-methionine R-oxide transport via ABC system, periplasmatic, no gene assigned.
- L-Methionine Sulfoxide [extracellular space] ⇌ L-Methionine Sulfoxide [periplasm]. L-Methionine Sulfoxide diffusion extracellular to periplasm, no gene assigned.
- ATP [cytosol] + H2O [cytosol] + L-Methionine Sulfoxide [periplasm] → ADP [cytosol] + H+ [cytosol] + L-Methionine Sulfoxide [cytosol] + phosphate [cytosol]. L-methionine S-oxide transport via ABC system, periplasmatic, no gene assigned.
- D-Methionine [extracellular space] ⇌ D-Methionine [periplasm]. D-Methionine diffusion extracellular to periplasm, no gene assigned.
- ATP [cytosol] + H2O [cytosol] + D-Methionine [periplasm] → ADP [cytosol] + H+ [cytosol] + D-Methionine [cytosol] + phosphate [cytosol]. D-methionine transport via ABC system, periplasmatic, no gene assigned.
- L-methionine [extracellular space] ⇌ L-methionine [periplasm]. L-methionine diffusion extracellular to periplasm, no gene assigned.
- ATP [cytosol] + H2O [cytosol] + L-methionine [periplasm] → ADP [cytosol] + H+ [cytosol] + L-methionine [cytosol] + phosphate [cytosol]. L-methionine transport via ABC system, periplasmatic, no gene assigned.
- magnesium [extracellular space] ⇌ magnesium [periplasm]. magnesium diffusion extracellular to periplasm, no gene assigned.
- ATP [cytosol] + H2O [cytosol] + magnesium [periplasm] → ADP [cytosol] + H+ [cytosol] + magnesium [cytosol] + phosphate [cytosol]. magnesium transport via ABC system, periplasmatic, no gene assigned.
- magnesium [cytosol] ⇌ magnesium [periplasm]. magnesium transport in/out via permease (no H+), periplasmatic, no gene assigned.
- Misonidazole Glucuronide [extracellular space] ⇌ Misonidazole Glucuronide [periplasm]. Misonidazole Glucuronide diffusion extracellular to periplasm, no gene assigned.
- H+ [periplasm] + Misonidazole Glucuronide [periplasm] → H+ [cytosol] + Misonidazole Glucuronide [cytosol]. Glucuronate transport in via proton symport Misonidazole Glucuronide, periplasmatic, no gene assigned.
- Misonidazole [cytosol] → Misonidazole [periplasm]. beta-glucuronidase reaction product export Misonidazole, periplasmatic, no gene assigned.
- Misonidazole [extracellular space] ⇌ Misonidazole [periplasm]. Misonidazole diffusion extracellular to periplasm, no gene assigned.
- Menaquinone 8 [cytosol] ⇌ Menaquinone 8 [periplasm]. Menaquinone Secretion/ Uptake (Menaquinone 8), periplasmatic, no gene assigned.
- Menaquinone 8 [extracellular space] ⇌ Menaquinone 8 [periplasm]. Menaquinone 8 diffusion extracellular to periplasm, no gene assigned.
- Mn2+ [extracellular space] ⇌ Mn2+ [periplasm]. Mn2+ diffusion extracellular to periplasm, no gene assigned.
- ATP [cytosol] + H2O [cytosol] + Mn2+ [periplasm] → ADP [cytosol] + H+ [cytosol] + Mn2+ [cytosol] + phosphate [cytosol]. manganese transport via ABC system, periplasmatic, no gene assigned.
- H+ [periplasm] + Mn2+ [periplasm] → H+ [cytosol] + Mn2+ [cytosol]. manganese transport in via proton symport, periplasmatic, no gene assigned.
- D-Mannitol [extracellular space] ⇌ D-Mannitol [periplasm]. D-Mannitol diffusion extracellular to periplasm, no gene assigned.
- D-Mannitol [periplasm] + Phosphoenolpyruvate [cytosol] → D-Mannitol 1-phosphate [cytosol] + Pyruvate [cytosol]. mannitol transport via PEP:Pyr PTS, periplasmatic, no gene assigned.
- 3-(n-Morpholino)Propanesulfonic Acid [extracellular space] ⇌ 3-(n-Morpholino)Propanesulfonic Acid [periplasm]. 3-(n-Morpholino)Propanesulfonic Acid diffusion extracellular to periplasm, no gene assigned.
- ATP [cytosol] + H2O [cytosol] + 3-(n-Morpholino)Propanesulfonic Acid [periplasm] → ADP [cytosol] + H+ [cytosol] + 3-(n-Morpholino)Propanesulfonic Acid [cytosol] + phosphate [cytosol]. MOPS transport via ABC system, periplasmatic, no gene assigned.